One subsystem of KBase model GCF_000145275.1, a genome-scale metabolic model of Clostridium cellulovorans 743B: 8 reactions and 8 genes.
The model file names no subsystems; reactions are grouped by the subsystem or pathway that their identifiers have in BiGG, VMH, KEGG or MetaCyc, so a group may be only a fragment of its pathway.

1. ATP:D-fructose-1-phosphate 6-phosphotransferase, EC 2.7.1.56
   ATP + D-fructose-1-phosphate <=> ADP + H+ + D-fructose-1,6-bisphosphate  (cytosol)
   Genes: CLOCEL_RS00495

2. ATP:L-rhamnulose 1-phosphotransferase, EC 2.7.1.5
   ATP + L-Rhamnulose <=> ADP + H+ + L-Rhamnulose 1-phosphate  (cytosol)
   Genes: CLOCEL_RS11180

3. D-Fructose 1-phosphate D-glyceraldehyde-3-phosphate-lyase, EC 4.1.2.13
   D-fructose-1-phosphate <=> Glycerone-phosphate + D-Glyceraldehyde  (cytosol)
   Genes: CLOCEL_RS02870

4. L-fucose aldose-ketose-isomerase, EC 5.3.1.25, 5.3.1.3
   L-Fucose <=> L-Fuculose  (cytosol)
   Genes: CLOCEL_RS07555

5. ATP:L-fuculose 1-phosphotransferase, EC 2.7.1.51
   ATP + L-Fuculose <=> ADP + H+ + L-Fuculose1-phosphate  (cytosol)
   Genes: CLOCEL_RS07560

6. D-Mannose 6-phosphate 1,6-phosphomutase, EC 5.4.2.8
   D-mannose-6-phosphate <=> D-Mannose1-phosphate  (cytosol)
   Genes: CLOCEL_RS01830

7. GTP:alpha-D-mannose-1-phosphate guanylyltransferase, EC 2.7.7.13
   GTP + D-Mannose1-phosphate <=> PPi + GDP-mannose  (cytosol)
   Genes: CLOCEL_RS01830

8. GDP:D-mannose-1-phosphate guanylyltransferase, EC 2.7.7.22
   GDP + D-Mannose1-phosphate <=> Phosphate + GDP-mannose  (cytosol)
   Genes: CLOCEL_RS06450 and CLOCEL_RS02895

Subsystem: Fructose and mannose metabolism